One subsystem of 1432052.0 (lanl/friendlyNets), a genome-scale metabolic model of Eisenbergiella tayi: 7 reactions and 18 genes.
The model file names no subsystems; reactions are grouped by the subsystem or pathway that their identifiers have in BiGG, VMH, KEGG or MetaCyc, so a group may be only a fragment of its pathway.

- Oxaloacetate + H+ -> CO2 + Pyruvate in the cytosol. oxaloacetate carboxy-lyase (pyruvate-forming) (EC 1.1.1.38, 1.1.1.40, 4.1.1.112), encoded by BLA28_RS31550 or BLA28_RS17545 or BLA28_RS17540.
- D-Lactate + NAD <-> NADH + Pyruvate + H+ in the cytosol. (R)-Lactate:NAD+ oxidoreductase (EC 1.1.1.28), encoded by WP_069409242.1.
- ATP + Phosphate + Pyruvate -> PPi + AMP + Phosphoenolpyruvate + 2 H+ in the cytosol. ATP:pyruvate,phosphate phosphotransferase (EC 2.7.9.1), encoded by WP_069409420.1.
- H2O + Acetylphosphate -> Phosphate + Acetate + H+ in the cytosol. Acetyl phosphate phosphohydrolase (EC 3.6.1.7), encoded by WP_069409618.1 or BLA28_RS29090.
- NADP + L-Malate -> NADPH + CO2 + Pyruvate in the cytosol. (S)-Malate:NADP+ oxidoreductase(oxaloacetate-decarboxylating) (EC 1.1.1.40), encoded by WP_069408295.1.
- Acetyl-CoA + Formate -> CoA + Pyruvate in the cytosol. Acetyl-CoA:formate C-acetyltransferase (EC 2.3.1.54), encoded by WP_069408764.1 or WP_069410593.1 or BLA28_RS30935 or pflB or WP_069410302.1 or grcA3 or WP_069153533.1 or WP_069411191.1 or WP_069408754.1.
- (R)-S-Lactoylglutathione <-> GSH + 2-Oxopropanal in the cytosol. (R)-S-Lactoylglutathione methylglyoxal-lyase (isomerizing) (EC 4.4.1.5), encoded by BLA28_RS08300.

Subsystem: Pyruvate metabolism